PWY0-501-1 in an organism or community that the file does not name
Subsystem of Mergem of CHO translated to metanetx (mergem v1.1.0) (natJimenez/eukaryo_methods), a genome-scale metabolic model of an organism or community that the file does not name. It holds 3 reactions and 3 genes.

1. lipoyl synthase (MNXR119029)
   2 S-adenosyl-L-methionine + a [glycine-cleavage complex H protein] N6-octanoyl-L-lysine + 2 a sulfurated + 2 a reduced [2Fe-2S] ferredoxin => a [glycine-cleavage complex H protein] N6-[(R)-lipoyl]-L-lysine + 2 L-methionine + 2 5'-deoxyadenosine + 2 an unsulfurated + 2 an oxidized [2Fe-2S] ferredoxin  (cytosol)
   Genes: gp_EGW__ONE____FOUR____ONE____ZERO____EIGHT______FOUR____SIX______ONE__

2. RXN-13032 (MNXR117871)
   a [glycine-cleavage complex H protein] N6-[(R)-lipoyl]-L-lysine + a [lipoyl-carrier protein]-L-lysine => a [lipoyl-carrier protein]-N6-[(R)-lipoyl]-L-lysine + [glycine cleavage system lipoyl-carrier protein]-L-lysine  (cytosol)

3. octanoyl:GcvH transferase (MNXR117875)
   an octanoyl-[acp] + [glycine cleavage system lipoyl-carrier protein]-L-lysine => a [glycine-cleavage complex H protein] N6-octanoyl-L-lysine + a soluble [acyl-carrier protein] + H+  (cytosol)
   Genes: gp_EGV__NINE____SIX____ZERO____FOUR____TWO______FOUR____SIX______ONE__ or gp_EGW__ZERO____SEVEN____TWO____ONE____ZERO______FOUR____SIX______ONE__

Genes: gp_EGW__ONE____FOUR____ONE____ZERO____EIGHT______FOUR____SIX______ONE__, gp_EGV__NINE____SIX____ZERO____FOUR____TWO______FOUR____SIX______ONE__, gp_EGW__ZERO____SEVEN____TWO____ONE____ZERO______FOUR____SIX______ONE__